AGORA2 Escherichia coli TW10828: genome-scale metabolic model of Escherichia coli TW10828 (version 2.01)
AGORA2 reconstructs the metabolism of human-associated microbes: drafts from KBase/ModelSEED refined with the DEMETER pipeline (Heinken et al. 2023, PMID 36658342).

The model has 3181 reactions, 2607 metabolites and 919 genes. Metabolites by compartment: cytosol 1501, extracellular space 553, periplasm 553.

Subsystems (reactions, genes):
- Transport, periplasmatic: 1142, 0
- Exchange/demand reaction: 575, 104
- Drug metabolism: 185, 4
- Glycerophospholipid metabolism: 182, 27
- Fatty acid synthesis: 127, 11
- Nucleotide interconversion: 77, 47
- Cell wall biosynthesis: 36, 22
- Reactions with no subsystem: 36, 11
- Arginine and proline metabolism: 35, 30
- Glycolysis/gluconeogenesis: 33, 42
- Lipopolysaccharide biosynthesis: 30, 19
- Valine, leucine, and isoleucine metabolism: 29, 30
- Ubiquinone and other terpenoid-quinone biosynthesis: 28, 17
- Phenylalanine metabolism: 27, 30
- Pentose phosphate pathway: 27, 22
- Citric acid cycle: 25, 35
- Pyruvate metabolism: 24, 35
- Folate metabolism: 24, 21
- Pyrimidine synthesis: 23, 17
- Glycine, serine, alanine, and threonine metabolism: 21, 26
- Methionine and cysteine metabolism: 20, 22
- Vitamin B12 metabolism: 20, 11
- Starch and sucrose metabolism: 20, 15
- Peptide metabolism: 18, 8
- NAD metabolism: 18, 16
- Fructose and mannose metabolism: 18, 17
- Biotin metabolism: 17, 9
- Glyoxylate and dicarboxylate metabolism: 17, 25
- Tyrosine metabolism: 16, 17
- Pentose and glucuronate interconversions: 16, 15
- Terpenoid backbone biosynthesis: 16, 9
- Lysine metabolism: 15, 12
- Purine catabolism: 15, 16
- Vitamin B6 metabolism: 14, 13
- Thiamine metabolism: 14, 15
- Vitamin B2 metabolism: 14, 13
- Aminosugar metabolism: 13, 12
- Purine synthesis: 13, 12
- CoA synthesis: 12, 10
- Histidine metabolism: 12, 9
- Pyrimidine catabolism: 12, 7
- Propanoate metabolism: 11, 15
- Glutamate metabolism: 11, 19
- Tryptophan metabolism: 11, 12
- Galactose metabolism: 11, 11
- Fatty acid oxidation: 10, 6
- Alanine and aspartate metabolism: 10, 16
- Butanoate metabolism: 9, 8
- Heme synthesis: 9, 8
- Glutathione metabolism: 8, 13
- Urea cycle: 7, 10
- Sulfur metabolism: 7, 9
- Nitrogen metabolism: 6, 3
- Ascorbate and aldarate metabolism: 5, 3
- Nucleotide salvage pathway: 4, 4
- Others: 4, 4
- Cholesterol metabolism: 4, 3
- Bile acid metabolism: 3, 0
- Tetrahydrobiopterin metabolism: 3, 2
- Plant polysaccharide degradation: 3, 1
- Inositol phosphate metabolism: 3, 1
- ROS detoxification: 3, 6
- Unassigned: 3, 2
- Aminobenzoate degradation: 2, 2
- Beta-alanine metabolism: 2, 2
- Biosynthesis of siderophore group nonribosomal peptides: 2, 2
- Nucleotide sugar metabolism: 2, 5
- tRNA Charging: 2, 2
- Carbon fixation pathways in prokaryotes: 1, 2
- Benzoate degradation: 1, 0
- Transport, extracellular: 1, 0
- Heparan sulfate degradation: 1, 2
- Miscellaneous: 1, 2
- Squalene and cholesterol synthesis: 1, 1
- Oxidative phosphorylation: 1, 1
- Lipoate metabolism: 1, 2
- Selenoamino acid metabolism: 1, 1
- Naphthalene degradation: 1, 1